One subsystem of AGORA2 Bacteroides thetaiotaomicron dnLKV9, a genome-scale metabolic model of Bacteroides thetaiotaomicron dnLKV9, version 2.01: 11 reactions and 18 genes.

1. 2-oxosuccinamate amidohydrolase
   2-Oxosuccinamate + H2O <-> Ammonium + Oxaloacetate  (cytosol)
   Genes: C799_RS10950

2. Aspartate Transaminase, EC 2.6.1.1
   2-Oxoglutarate + L-aspartate <-> L-glutamate + Oxaloacetate  (cytosol)
   Genes: 1235785.3.1222.peg or 1235785.3.1348.peg or 1235785.3.3036.peg or 1235785.3.4036.peg or 1235785.3.4684.peg
   Rhea 21827; KEGG R00355; MetaNetX MNXR96079

3. L-alanine dehydrogenase, EC 1.4.1.1
   L-alanine + H2O + NAD+ -> H+ + NADH + Ammonium + Pyruvate  (cytosol)
   Genes: 1235785.3.342.peg

4. Alanine Racemase, EC 5.1.1.1
   L-alanine <-> D-alanine  (cytosol)
   Genes: 1235785.3.4200.peg
   Rhea 20252; KEGG R00401; MetaNetX MNXR95693

5. D-alanine--D-alanine ligase (EC 6.3.2.4)
   2 D-alanine + ATP -> ADP + D-Alanyl-D-alanine + H+ + phosphate  (cytosol)
   MetaNetX MNXR614

6. Argininosuccinate Lyase, EC 4.3.2.1
   N(omega)-(L-Arginino)succinate <-> L-arginine + Fumarate  (cytosol)
   Genes: 1235785.3.3974_25.peg or 1235785.3.4697_26.peg
   Rhea 24023; KEGG R01086; MetaNetX MNXR95948

7. Argininosuccinate Synthase, EC 6.3.4.5
   L-aspartate + ATP + L-citrulline -> AMP + N(omega)-(L-Arginino)succinate + H+ + Diphosphate  (cytosol)
   Genes: 1235785.3.4722_23.peg
   Rhea 10935; KEGG R01954; MetaNetX MNXR95949

8. Asparagine Synthase (Glutamine-Hydrolysing), EC 6.3.5.4
   L-aspartate + ATP + L-glutamine + H2O -> AMP + L-asparagine + L-glutamate + H+ + Diphosphate  (cytosol)
   Genes: 1235785.3.725_11.peg
   Rhea 12231; KEGG R00578; MetaNetX MNXR96059

9. L-Asparagine Amidohydrolase / Cyanoamino Acid Metabolism / Nitrogen Metabolism Ec:3.5.1.1 Ec:3.5.1.38
   L-asparagine + H2O -> L-aspartate + Ammonium  (cytosol)
   Genes: 1235785.3.3023_15.peg or 1235785.3.3151_15.peg or 1235785.3.700_15.peg
   MetaNetX MNXR81754

10. asparagine synthetase, EC 6.3.1.1
   L-aspartate + ATP + Ammonium -> AMP + L-asparagine + H+ + Diphosphate  (cytosol)
   Genes: 1235785.3.2726.peg
   MetaNetX MNXR81756

11. L-aspartase, EC 4.3.1.1
   L-aspartate -> Fumarate + Ammonium  (cytosol)
   Genes: C799_RS08390 or WP_016268843.1
   Rhea 16604; KEGG R00490; MetaNetX MNXR96099

Subsystem: Alanine and aspartate metabolism